One subsystem of AGORA2 Acinetobacter guillouiae CIP 63 46, a genome-scale metabolic model of Acinetobacter guillouiae CIP 63 46, version 2.01: 130 reactions and 33 genes.

- 2-methylpropionyl-ACP,isobutyryl-ACP + H+ + Malonyl-[acyl-carrier protein] => 4-methyl-3-oxo-pentanoyl-ACP + acyl carrier protein + CO2 in the cytosol. 2-methylpropionyl-ACPmalonyl-[acyl-carrier-protein] C-acyltransferase (decarboxylating) (EC 2.3.1.41), encoded by F981_RS11825 and unknown gene.
- 4-methyl-3-oxo-pentanoyl-ACP + H+ + NADPH <=> 4-methyl-3-hydroxy-pentanoyl-ACP + NADP+ in the cytosol. 4-methyl-3-oxo-pentanoyl-ACPNADP+ oxidoreductase (EC 1.1.1.100), encoded by F981_RS08295 or F981_RS22025 or F981_RS05915 or F981_RS14005 or F981_RS01630 or F981_RS00740 or F981_RS11230 or F981_RS20650 or F981_RS18020.
- 3-methylbutanoyl-ACP,isovaleryl-ACP + H+ + Malonyl-[acyl-carrier protein] => 5-methyl-3-oxo-hexanoyl-ACP + acyl carrier protein + CO2 in the cytosol. 3-methylbutanoyl-ACPmalonyl-[acyl-carrier-protein] C-acyltransferase (decarboxylating) (EC 2.3.1.41), encoded by unknown gene and F981_RS11825.
- 5-methyl-3-oxo-hexanoyl-ACP + H+ + NADPH <=> 5-methyl-3-hydroxy-hexanoyl-ACP + NADP+ in the cytosol. 5-methyl-3-oxo-hexanoyl-ACPNADP+ oxidoreductase (EC 1.1.1.100), encoded by F981_RS14005 or F981_RS05915 or F981_RS08295 or F981_RS22025 or F981_RS18020 or F981_RS20650 or F981_RS11230 or F981_RS00740 or F981_RS01630.
- 5-methyl-3-hydroxy-hexanoyl-ACP => 5-methyl-trans-hex-2-enoyl-ACP + H2O in the cytosol. 5-methyl-3-hydroxy-hexanoyl-ACP hydro-lyase (EC 4.2.1.59), no gene assigned.
- 5-methyl-trans-hex-2-enoyl-ACP + H+ + NADH => 5-methyl-hexanoyl-ACP + NAD+ in the cytosol. 5-methyl-trans-hex-2-enoyl-ACPNAD+ oxidoreductase (A-specific) (EC 1.3.1.9), encoded by F981_RS21820.
- 5-methyl-hexanoyl-ACP + H+ + Malonyl-[acyl-carrier protein] => 7-methyl-3-oxo-octanoyl-ACP + acyl carrier protein + CO2 in the cytosol. 5-methyl-hexanoyl-ACPmalonyl-[acyl-carrier-protein] C-acyltransferase (decarboxylating) (EC 2.3.1.41), encoded by F981_RS11825 and unknown gene.
- 7-methyl-3-oxo-octanoyl-ACP + H+ + NADPH <=> 7-methyl-3-hydroxy-octanoyl-ACP + NADP+ in the cytosol. 7-methyl-3-oxo-octanoyl-ACPNADP+ oxidoreductase (EC 1.1.1.100), encoded by F981_RS14005 or F981_RS05915 or F981_RS08295 or F981_RS22025 or F981_RS18020 or F981_RS20650 or F981_RS00740 or F981_RS11230 or F981_RS01630.
- 7-methyl-3-hydroxy-octanoyl-ACP => 7-methyl-trans-oct-2-enoyl-ACP + H2O in the cytosol. 7-methyl-3-hydroxy-octanoyl-ACP hydro-lyase (EC 4.2.1.59), no gene assigned.
- 7-methyl-trans-oct-2-enoyl-ACP + H+ + NADH => 7-methyl-octanoyl-ACP + NAD+ in the cytosol. 7-methyl-trans-oct-2-enoyl-ACPNAD+ oxidoreductase (A-specific) (EC 1.3.1.9), encoded by F981_RS21820.
- 7-methyl-octanoyl-ACP + H+ + Malonyl-[acyl-carrier protein] => 9-methyl-3-oxo-decanoyl-ACP + acyl carrier protein + CO2 in the cytosol. 7-methyl-octanoyl-ACPmalonyl-[acyl-carrier-protein] C-acyltransferase (decarboxylating) (EC 2.3.1.41), encoded by unknown gene and F981_RS11825.
- 9-methyl-3-oxo-decanoyl-ACP + H+ + NADPH <=> 9-methyl-3-hydroxy-decanoyl-ACP + NADP+ in the cytosol. 9-methyl-3-oxo-decanoyl-ACPNADP+ oxidoreductase (EC 1.1.1.100), encoded by F981_RS20650 or F981_RS18020 or F981_RS01630 or F981_RS11230 or F981_RS00740 or F981_RS14005 or F981_RS08295 or F981_RS22025 or F981_RS05915.
- 9-methyl-3-hydroxy-decanoyl-ACP => 9-methyl-trans-dec-2-enoyl-ACP + H2O in the cytosol. 9-methyl-3-hydroxy-decanoyl-ACP hydro-lyase (EC 4.2.1.59), no gene assigned.
- 9-methyl-trans-dec-2-enoyl-ACP + H+ + NADH => 9-methyl-decanoyl-ACP + NAD+ in the cytosol. 9-methyl-trans-dec-2-enoyl-ACPNAD+ oxidoreductase (A-specific) (EC 1.3.1.9), encoded by F981_RS21820.
- 9-methyl-decanoyl-ACP + H+ + Malonyl-[acyl-carrier protein] => 11-methyl-3-oxo-dodecanoyl-ACP + acyl carrier protein + CO2 in the cytosol. 9-methyl-decanoyl-ACPmalonyl-[acyl-carrier-protein] C-acyltransferase (decarboxylating) (EC 2.3.1.41), encoded by unknown gene and F981_RS11825.
- 11-methyl-3-oxo-dodecanoyl-ACP + H+ + NADPH <=> 11-methyl-3-hydroxy-dodecanoyl-ACP + NADP+ in the cytosol. 11-methyl-3-oxo-dodecanoyl-ACPNADP+ oxidoreductase (EC 1.1.1.100), encoded by F981_RS14005 or F981_RS08295 or F981_RS22025 or F981_RS05915 or F981_RS20650 or F981_RS18020 or F981_RS01630 or F981_RS11230 or F981_RS00740.
- 11-methyl-3-hydroxy-dodecanoyl-ACP => 11-methyl-trans-dodec-2-enoyl-ACP + H2O in the cytosol. 11-methyl-3-hydroxy-dodecanoyl-ACP hydro-lyase (EC 4.2.1.59), no gene assigned.
- 11-methyl-trans-dodec-2-enoyl-ACP + H+ + NADH => 11-methyl-dodecanoyl-ACP + NAD+ in the cytosol. 11-methyl-trans-dodec-2-enoyl-ACPNAD+ oxidoreductase (A-specific) (EC 1.3.1.9), encoded by F981_RS21820.
- 11-methyl-dodecanoyl-ACP + H+ + Malonyl-[acyl-carrier protein] => 13-methyl-3-oxo-tetra-decanoyl-ACP + acyl carrier protein + CO2 in the cytosol. 11-methyl-dodecanoyl-ACPmalonyl-[acyl-carrier-protein] C-acyltransferase (decarboxylating) (EC 2.3.1.41), encoded by unknown gene and F981_RS11825.
- 13-methyl-3-oxo-tetra-decanoyl-ACP + H+ + NADPH <=> 13-methyl-3-hydroxy-tetra-decanoyl-ACP + NADP+ in the cytosol. 13-methyl-3-oxo-tetra-decanoyl-ACPNADP+ oxidoreductase (EC 1.1.1.100), encoded by F981_RS01630 or F981_RS11230 or F981_RS00740 or F981_RS20650 or F981_RS18020 or F981_RS08295 or F981_RS22025 or F981_RS05915 or F981_RS14005.
- 13-methyl-3-hydroxy-tetra-decanoyl-ACP => 13-methyl-trans-tetra-dec-2-enoyl-ACP + H2O in the cytosol. 13-methyl-3-hydroxy-tetra-decanoyl-ACP hydro-lyase (EC 4.2.1.59), no gene assigned.
- 13-methyl-trans-tetra-dec-2-enoyl-ACP + H+ + NADH => 13-methyl-tetra-decanoyl-ACP + NAD+ in the cytosol. 13-methyl-trans-tetra-dec-2-enoyl-ACPNAD+ oxidoreductase (A-specific) (EC 1.3.1.9), encoded by F981_RS21820.
- 13-methyl-tetra-decanoyl-ACP + H+ + Malonyl-[acyl-carrier protein] => 15-methyl-3-oxo-hexa-decanoyl-ACP + acyl carrier protein + CO2 in the cytosol. 13-methyl-tetra-decanoyl-ACPmalonyl-[acyl-carrier-protein] C-acyltransferase (decarboxylating) (EC 2.3.1.41), encoded by F981_RS11825 and unknown gene.
- 15-methyl-3-oxo-hexa-decanoyl-ACP + H+ + NADPH <=> 15-methyl-3-hydroxy-hexa-decanoyl-ACP + NADP+ in the cytosol. 15-methyl-3-oxo-hexa-decanoyl-ACPNADP+ oxidoreductase (EC 1.1.1.100), encoded by F981_RS01630 or F981_RS11230 or F981_RS00740 or F981_RS20650 or F981_RS18020 or F981_RS22025 or F981_RS08295 or F981_RS05915 or F981_RS14005.
- 15-methyl-3-hydroxy-hexa-decanoyl-ACP => 15-methyl-trans-hexa-dec-2-enoyl-ACP + H2O in the cytosol. 15-methyl-3-hydroxy-hexa-decanoyl-ACP hydro-lyase (EC 4.2.1.59), no gene assigned.
- 15-methyl-trans-hexa-dec-2-enoyl-ACP + H+ + NADH => 15-methyl-hexa-decanoyl-ACP + NAD+ in the cytosol. 15-methyl-trans-hexa-dec-2-enoyl-ACPNAD+ oxidoreductase (A-specific) (EC 1.3.1.9), encoded by F981_RS21820.
- 2-methylbutanoyl-ACP,2-methylbutyryl-ACP + H+ + Malonyl-[acyl-carrier protein] => 4-methyl-3-oxo-hexanoyl-ACP + acyl carrier protein + CO2 in the cytosol. 4-methyl-3-oxo-hexanoyl-ACPmalonyl-[acyl-carrier-protein] C-acyltransferase (decarboxylating) (EC 2.3.1.41), encoded by F981_RS11825 and unknown gene.
- 4-methyl-3-oxo-hexanoyl-ACP + H+ + NADPH <=> 4-methyl-3-hydroxy-hexanoyl-ACP + NADP+ in the cytosol. 4-methyl-3-oxo-hexanoyl-ACPNADP+ oxidoreductase (EC 1.1.1.100), encoded by F981_RS08295 or F981_RS22025 or F981_RS05915 or F981_RS14005 or F981_RS01630 or F981_RS00740 or F981_RS11230 or F981_RS20650 or F981_RS18020.
- 4-methyl-3-hydroxy-hexanoyl-ACP => 4-methyl-trans-hex-2-enoyl-ACP + H2O in the cytosol. 4-methyl-3-hydroxy-hexanoyl-ACP hydro-lyase (EC 4.2.1.59), no gene assigned.
- 4-methyl-trans-hex-2-enoyl-ACP + H+ + NADH => 4-methyl-hexanoyl-ACP + NAD+ in the cytosol. 4-methyl-trans-hex-2-enoyl-ACPNAD+ oxidoreductase (A-specific) (EC 1.3.1.9), encoded by F981_RS21820.
- 4-methyl-hexanoyl-ACP + H+ + Malonyl-[acyl-carrier protein] => 6-methyl-3-oxo-octanoyl-ACP + acyl carrier protein + CO2 in the cytosol. 4-methyl-hexanoyl-ACPmalonyl-[acyl-carrier-protein] C-acyltransferase (decarboxylating) (EC 2.3.1.41), encoded by F981_RS11825 and unknown gene.
- 6-methyl-3-oxo-octanoyl-ACP + H+ + NADPH <=> 6-methyl-3-hydroxy-octanoyl-ACP + NADP+ in the cytosol. 6-methyl-3-oxo-octanoyl-ACPNADP+ oxidoreductase (EC 1.1.1.100), encoded by F981_RS14005 or F981_RS08295 or F981_RS22025 or F981_RS05915 or F981_RS20650 or F981_RS18020 or F981_RS01630 or F981_RS11230 or F981_RS00740.
- 6-methyl-3-hydroxy-octanoyl-ACP => 6-methyl-trans-oct-2-enoyl-ACP + H2O in the cytosol. 6-methyl-3-hydroxy-octanoyl-ACP hydro-lyase (EC 4.2.1.59), no gene assigned.
- 6-methyl-trans-oct-2-enoyl-ACP + H+ + NADH => 6-methyl-octanoyl-ACP + NAD+ in the cytosol. 6-methyl-trans-oct-2-enoyl-ACPNAD+ oxidoreductase (A-specific) (EC 1.3.1.9), encoded by F981_RS21820.
- 6-methyl-octanoyl-ACP + H+ + Malonyl-[acyl-carrier protein] => 8-methyl-3-oxo-decanoyl-ACP + acyl carrier protein + CO2 in the cytosol. 6-methyl-octanoyl-ACPmalonyl-[acyl-carrier-protein] C-acyltransferase (decarboxylating) (EC 2.3.1.41), encoded by unknown gene and F981_RS11825.
- 8-methyl-3-oxo-decanoyl-ACP + H+ + NADPH <=> 8-methyl-3-hydroxy-decanoyl-ACP + NADP+ in the cytosol. 8-methyl-3-oxo-decanoyl-ACPNADP+ oxidoreductase (EC 1.1.1.100), encoded by F981_RS01630 or F981_RS00740 or F981_RS11230 or F981_RS20650 or F981_RS18020 or F981_RS08295 or F981_RS22025 or F981_RS05915 or F981_RS14005.
- 8-methyl-3-hydroxy-decanoyl-ACP => 8-methyl-trans-dec-2-enoyl-ACP + H2O in the cytosol. 8-methyl-3-hydroxy-decanoyl-ACP hydro-lyase (EC 4.2.1.59), no gene assigned.
- 8-methyl-trans-dec-2-enoyl-ACP + H+ + NADH => 8-methyl-decanoyl-ACP + NAD+ in the cytosol. 8-methyl-trans-dec-2-enoyl-ACPNAD+ oxidoreductase (A-specific) (EC 1.3.1.9), encoded by F981_RS21820.
- 8-methyl-decanoyl-ACP + H+ + Malonyl-[acyl-carrier protein] => 10-methyl-3-oxo-dodecanoyl-ACP + acyl carrier protein + CO2 in the cytosol. 8-methyl-decanoyl-ACPmalonyl-[acyl-carrier-protein] C-acyltransferase (decarboxylating) (EC 2.3.1.41), encoded by F981_RS11825 and unknown gene.
- 10-methyl-3-oxo-dodecanoyl-ACP + H+ + NADPH <=> 10-methyl-3-hydroxy-dodecanoyl-ACP + NADP+ in the cytosol. 10-methyl-3-oxo-dodecanoyl-ACPNADP+ oxidoreductase (EC 1.1.1.100), encoded by F981_RS00740 or F981_RS11230 or F981_RS01630 or F981_RS18020 or F981_RS20650 or F981_RS05915 or F981_RS08295 or F981_RS22025 or F981_RS14005.
- 10-methyl-3-hydroxy-dodecanoyl-ACP => 10-methyl-trans-dodec-2-enoyl-ACP + H2O in the cytosol. 10-methyl-3-hydroxy-dodecanoyl-ACP hydro-lyase (EC 4.2.1.59), no gene assigned.
- 10-methyl-trans-dodec-2-enoyl-ACP + H+ + NADH => 10-methyl-dodecanoyl-ACP + NAD+ in the cytosol. 10-methyl-trans-dodec-2-enoyl-ACPNAD+ oxidoreductase (A-specific) (EC 1.3.1.9), encoded by F981_RS21820.
- 10-methyl-dodecanoyl-ACP + H+ + Malonyl-[acyl-carrier protein] => 12-methyl-3-oxo-tetra-decanoyl-ACP + acyl carrier protein + CO2 in the cytosol. 10-methyl-dodecanoyl-ACPmalonyl-[acyl-carrier-protein] C-acyltransferase (decarboxylating) (EC 2.3.1.41), encoded by unknown gene and F981_RS11825.
- 12-methyl-3-oxo-tetra-decanoyl-ACP + H+ + NADPH <=> 12-methyl-3-hydroxy-tetra-decanoyl-ACP + NADP+ in the cytosol. 12-methyl-3-oxo-tetra-decanoyl-ACPNADP+ oxidoreductase (EC 1.1.1.100), encoded by F981_RS18020 or F981_RS20650 or F981_RS11230 or F981_RS00740 or F981_RS01630 or F981_RS14005 or F981_RS05915 or F981_RS08295 or F981_RS22025.
- 12-methyl-3-hydroxy-tetra-decanoyl-ACP => 12-methyl-trans-tetra-dec-2-enoyl-ACP + H2O in the cytosol. 12-methyl-3-hydroxy-tetra-decanoyl-ACP hydro-lyase (EC 4.2.1.59), no gene assigned.
- 12-methyl-trans-tetra-dec-2-enoyl-ACP + H+ + NADH => 12-methyl-tetra-decanoyl-ACP + NAD+ in the cytosol. 12-methyl-trans-tetra-dec-2-enoyl-ACPNAD+ oxidoreductase (A-specific) (EC 1.3.1.9), encoded by F981_RS21820.
- 12-methyl-tetra-decanoyl-ACP + H+ + Malonyl-[acyl-carrier protein] => 14-methyl-3-oxo-hexa-decanoyl-ACP + acyl carrier protein + CO2 in the cytosol. 12-methyl-tetra-decanoyl-ACPmalonyl-[acyl-carrier-protein] C-acyltransferase (decarboxylating) (EC 2.3.1.41), encoded by F981_RS11825 and unknown gene.
- 14-methyl-3-oxo-hexa-decanoyl-ACP + H+ + NADPH <=> 14-methyl-3-hydroxy-hexa-decanoyl-ACP + NADP+ in the cytosol. 14-methyl-3-oxo-hexa-decanoyl-ACPNADP+ oxidoreductase (EC 1.1.1.100), encoded by F981_RS08295 or F981_RS22025 or F981_RS05915 or F981_RS14005 or F981_RS01630 or F981_RS00740 or F981_RS11230 or F981_RS20650 or F981_RS18020.
- 14-methyl-3-hydroxy-hexa-decanoyl-ACP => 14-methyl-trans-hexa-dec-2-enoyl-ACP + H2O in the cytosol. 14-methyl-3-hydroxy-hexa-decanoyl-ACP hydro-lyase (EC 4.2.1.59), no gene assigned.
- 14-methyl-trans-hexa-dec-2-enoyl-ACP + H+ + NADH => 14-methyl-hexa-decanoyl-ACP + NAD+ in the cytosol. 14-methyl-trans-hexa-dec-2-enoyl-ACPNAD+ oxidoreductase (A-specific) (EC 1.3.1.9), encoded by F981_RS21820.
- 10-methyl-trans-undec-2-enoyl-ACP + H+ + NADH => 10-methyl-undecanoyl-ACP + NAD+ in the cytosol. 10-methyl-trans-undec-2-enoyl-ACPNAD+ oxidoreductase (A-specific) (EC 1.3.1.9), encoded by F981_RS21820.
- 10-methyl-undecanoyl-ACP + H+ + Malonyl-[acyl-carrier protein] => 12-methyl-3-oxo-tridecanoyl-ACP + acyl carrier protein + CO2 in the cytosol. 10-methyl-undecanoyl-ACPmalonyl-[acyl-carrier-protein] C-acyltransferase (decarboxylating) (EC 2.3.1.41), encoded by F981_RS11825 and unknown gene.
- 12-methyl-3-oxo-tridecanoyl-ACP + H+ + NADPH <=> 12-methyl-3-hydroxy-tridecanoyl-ACP + NADP+ in the cytosol. 12-methyl-3-oxo-tridecanoyl-ACPNADP+ oxidoreductase (EC 1.1.1.100), encoded by F981_RS14005 or F981_RS05915 or F981_RS08295 or F981_RS22025 or F981_RS18020 or F981_RS20650 or F981_RS00740 or F981_RS11230 or F981_RS01630.
- 12-methyl-trans-tridec-2-enoyl-ACP + H+ + NADH => 12-methyl-tridecanoyl-ACP + NAD+ in the cytosol. 12-methyl-trans-tridec-2-enoyl-ACPNAD+ oxidoreductase (A-specific) (EC 1.3.1.9), encoded by F981_RS21820.
- 12-methyl-tridecanoyl-ACP + H+ + Malonyl-[acyl-carrier protein] => 14-methyl-3-oxo-pentadecanoyl-ACP + acyl carrier protein + CO2 in the cytosol. 12-methyl-tridecanoyl-ACPmalonyl-[acyl-carrier-protein] C-acyltransferase (decarboxylating) (EC 2.3.1.41), encoded by F981_RS11825 and unknown gene.
- 14-methyl-3-oxo-pentadecanoyl-ACP + H+ + NADPH <=> 14-methyl-3-hydroxy-pentadecanoyl-ACP + NADP+ in the cytosol. 14-methyl-3-oxo-pentadecanoyl-ACPNADP+ oxidoreductase (EC 1.1.1.100), encoded by F981_RS14005 or F981_RS05915 or F981_RS08295 or F981_RS22025 or F981_RS18020 or F981_RS20650 or F981_RS00740 or F981_RS11230 or F981_RS01630.
- 14-methyl-trans-pentadec-2-enoyl-ACP + H+ + NADH => 14-methyl-pentadecanoyl-ACP + NAD+ in the cytosol. 14-methyl-trans-pentadec-2-enoyl-ACPNAD+ oxidoreductase (A-specific) (EC 1.3.1.9), encoded by F981_RS21820.
- H+ + NADH + trans-Hexadec-2-enoyl-[acyl-carrier protein] => NAD+ + Palmitoyl-ACP (n-C16:0ACP) in the cytosol. enoyl-[acyl-carrier-protein] reductase (NADH) (n-C16:0) (EC 1.3.1.9), encoded by F981_RS21820.
- H+ + Malonyl-[acyl-carrier protein] + Palmitoyl-ACP (n-C16:0ACP) => 3-Oxooctadecanoyl-[acyl-carrier protein] + acyl carrier protein + CO2 in the cytosol. 3-oxoacyl-[acyl-carrier-protein] synthase (n-C18:0) (EC 2.3.1.41), encoded by F981_RS11825 and unknown gene.
- 3-Oxooctadecanoyl-[acyl-carrier protein] + H+ + NADPH <=> (R)-3-Hydroxyoctadecanoyl-[acyl-carrier protein] + NADP+ in the cytosol. 3-oxoacyl-[acyl-carrier-protein] reductase (n-C18:0) (EC 1.1.1.100), encoded by F981_RS20650 or F981_RS18020 or F981_RS01630 or F981_RS00740 or F981_RS11230 or F981_RS14005 or F981_RS22025 or F981_RS08295 or F981_RS05915.
- (R)-3-Hydroxyoctadecanoyl-[acyl-carrier protein] => H2O + trans-octadec-2-enoyl-[acyl-carrier protein] in the cytosol. 3-hydroxyacyl-[acyl-carrier-protein] dehydratase (n-C18:0) (EC 4.2.1.59), no gene assigned.
- H+ + NADH + trans-octadec-2-enoyl-[acyl-carrier protein] => NAD+ + Octadecanoyl-ACP (n-C18:0ACP) in the cytosol. enoyl-[acyl-carrier-protein] reductase (NADH) (n-C18:0) (EC 1.3.1.9), encoded by F981_RS21820.
- 4-methyl-trans-pent-2-enoyl-ACP + H+ + NADH => 4-methyl-pentanoyl-ACP + NAD+ in the cytosol. 4-methyl-trans-pent-2-enoyl-ACPNAD+ oxidoreductase (A-specific) (EC 1.3.1.9), encoded by F981_RS21820.
- 4-methyl-pentanoyl-ACP + H+ + Malonyl-[acyl-carrier protein] => 6-methyl-3-oxo-heptanoyl-ACP + acyl carrier protein + CO2 in the cytosol. 4-methyl-pentanoyl-ACPmalonyl-[acyl-carrier-protein] C-acyltransferase (decarboxylating) (EC 2.3.1.41), encoded by unknown gene and F981_RS11825.
- 6-methyl-3-oxo-heptanoyl-ACP + H+ + NADPH <=> 6-methyl-3-hydroxy-heptanoyl-ACP + NADP+ in the cytosol. 6-methyl-3-oxo-heptanoyl-ACPNADP+ oxidoreductase (EC 1.1.1.100), encoded by F981_RS01630 or F981_RS00740 or F981_RS11230 or F981_RS20650 or F981_RS18020 or F981_RS08295 or F981_RS22025 or F981_RS05915 or F981_RS14005.
- 6-methyl-trans-hept-2-enoyl-ACP + H+ + NADH => 6-methyl-heptanoyl-ACP + NAD+ in the cytosol. 6-methyl-trans-hept-2-enoyl-ACPNAD+ oxidoreductase (A-specific) (EC 1.3.1.9), encoded by F981_RS21820.
- 6-methyl-heptanoyl-ACP + H+ + Malonyl-[acyl-carrier protein] => 8-methyl-3-oxo-nonanoyl-ACP + acyl carrier protein + CO2 in the cytosol. 6-methyl-heptanoyl-ACPmalonyl-[acyl-carrier-protein] C-acyltransferase (decarboxylating) (EC 2.3.1.41), encoded by unknown gene and F981_RS11825.
- 8-methyl-3-oxo-nonanoyl-ACP + H+ + NADPH <=> 8-methyl-3-hydroxy-nonanoyl-ACP + NADP+ in the cytosol. 8-methyl-3-oxo-nonanoyl-ACPNADP+ oxidoreductase (EC 1.1.1.100), encoded by F981_RS18020 or F981_RS20650 or F981_RS11230 or F981_RS00740 or F981_RS01630 or F981_RS14005 or F981_RS05915 or F981_RS08295 or F981_RS22025.
- 8-methyl-trans-non-2-enoyl-ACP + H+ + NADH => 8-methyl-nonanoyl-ACP + NAD+ in the cytosol. 8-methyl-trans-non-2-enoyl-ACPNAD+ oxidoreductase (A-specific) (EC 1.3.1.9), encoded by F981_RS21820.
- 8-methyl-nonanoyl-ACP + H+ + Malonyl-[acyl-carrier protein] => 10-methyl-3-oxo-undecanoyl-ACP + acyl carrier protein + CO2 in the cytosol. 8-methyl-nonanoyl-ACPmalonyl-[acyl-carrier-protein] C-acyltransferase (decarboxylating) (EC 2.3.1.41), encoded by unknown gene and F981_RS11825.
- 10-methyl-3-oxo-undecanoyl-ACP + H+ + NADPH <=> 10-methyl-3-hydroxy-undecanoyl-ACP + NADP+ in the cytosol. 10-methyl-3-oxo-undecanoyl-ACPNADP+ oxidoreductase (EC 1.1.1.100), encoded by F981_RS08295 or F981_RS22025 or F981_RS05915 or F981_RS14005 or F981_RS01630 or F981_RS11230 or F981_RS00740 or F981_RS20650 or F981_RS18020.
- 2-Methylprop-2-enoyl-CoA + H2O => (S)-3-Hydroxyisobutyryl-CoA in the cytosol. 3-hydroxyacyl-CoA dehydratase (3-hydroxyisobutyryl-CoA) (EC 4.2.1.17), encoded by F981_RS00960 or F981_RS03425 or F981_RS08275 or F981_RS08135 or F981_RS00590 or F981_RS10835 or F981_RS21995 or F981_RS07525 or F981_RS14195.
- 2-methylcrotonoyl-CoA(4-) + H2O <=> (2S,3S)-3-hydroxy-2-methylbutanoyl-CoA(4-) in the cytosol. 2-Methylprop-2-enoyl-CoA (2-Methylbut-2-enoyl-CoA) (EC 4.2.1.17), encoded by (F981_RS00960 or F981_RS03425 or F981_RS00590 or F981_RS08135 or F981_RS08275 or F981_RS10835 or F981_RS07525 or F981_RS14195 or F981_RS21995) or F981_RS18120.
- (2S,3S)-3-hydroxy-2-methylbutanoyl-CoA(4-) + NAD+ <=> 2-methylacetoacetyl-CoA(4-) + H+ + NADH in the cytosol. 3-hydroxyacyl-CoA dehydrogenase (2-Methylacetoacetyl-CoA) (EC 1.1.1.35), encoded by F981_RS18120 and (F981_RS18120 or F981_RS10890 or F981_RS10820 or F981_RS05545 or F981_RS03425).
- ATP + CoA + tetradecanoate (n-C14:0) => AMP + Diphosphate + Tetradecanoyl-CoA (n-C14:0CoA) in the cytosol. Fatty-Acid- Coenzyme A Ligase (Tetradecanoate) (EC 6.2.1.3), encoded by F981_RS20345 or F981_RS08245 or F981_RS02695 or F981_RS11550.
- ATP + CoA + Hexadecanoate (n-C16:0) => AMP + Palmitoyl-CoA (n-C16:0CoA) + Diphosphate in the cytosol. C160 Fatty Acid Activation (EC 6.2.1.3), encoded by F981_RS20345 or F981_RS11550 or F981_RS02695 or F981_RS08245.
- ATP + CoA + Hexadecenoate (n-C16:1) <=> AMP + Hexadecenoyl-CoA (n-C16:1CoA) + Diphosphate in the cytosol. Fatty-Acid- Coenzyme A Ligase (Hexadecenoate), encoded by F981_RS20345 or F981_RS08245 or F981_RS02695 or F981_RS11550.
- ATP + CoA + octadecanoate (n-C18:0) => AMP + Diphosphate + Stearoyl-CoA (n-C18:0CoA) in the cytosol. C180 Fatty Acid Activation (EC 6.2.1.3), encoded by F981_RS02695 or F981_RS08245 or F981_RS11550 or F981_RS20345.
- ATP + CoA + octadecenoate (n-C18:1) => AMP + Octadecenoyl-CoA (n-C18:1CoA) + Diphosphate in the cytosol. C181 Fatty Acid Activation (EC 6.2.1.3), encoded by F981_RS20345 or F981_RS08245 or F981_RS02695 or F981_RS11550.
- ATP + CoA + Fatty acid (Anteiso-C15:0) <=> fa4coa,Anteiso-C15:0 CoA Anteisopentadecanoyl-CoA + AMP + Diphosphate in the cytosol. fatty-acid--CoA ligase (ANTEISO15) (EC 6.2.1.3), encoded by F981_RS11550 or F981_RS08245 or F981_RS02695 or F981_RS20345.
- ATP + CoA + Fatty acid (Anteiso-C17:0) <=> fa12coa,Anteiso-C17:0 CoA Anteisoheptadecanoyl-CoA + AMP + Diphosphate in the cytosol. fatty-acid--CoA ligase (ANTEISO17) (EC 6.2.1.3), encoded by F981_RS20345 or F981_RS11550 or F981_RS02695 or F981_RS08245.
- ATP + CoA + Fatty acid (Iso-C14:0) <=> AMP + fa1coa,Iso-C14:0 CoA Isotetradecanoyl-CoA + Diphosphate in the cytosol. fatty-acid--CoA ligase (ISO14) (EC 6.2.1.3), encoded by F981_RS11550 or F981_RS02695 or F981_RS08245 or F981_RS20345.
- ATP + CoA + Fatty acid (Iso-C15:0) <=> AMP + fa3coa,Iso-C15:0 CoA Isopentadecanoyl-CoA + Diphosphate in the cytosol. fatty-acid--CoA ligase (ISO15) (EC 6.2.1.3), encoded by F981_RS02695 or F981_RS08245 or F981_RS11550 or F981_RS20345.
- ATP + CoA + Fatty acid (iso-C16:0) <=> AMP + fa6coa,Iso-C16:0 CoA Isohexadecanoyl-CoA + Diphosphate in the cytosol. fatty-acid--CoA ligase (ISO16) (EC 6.2.1.3), encoded by F981_RS20345 or F981_RS11550 or F981_RS08245 or F981_RS02695.
- ATP + CoA + Fatty acid (Iso-C17:0) <=> AMP + fa11coa, Iso-C17:0 CoA Isoheptadecanoyl-CoA + Diphosphate in the cytosol. fatty-acid--CoA ligase (ISO17) (EC 6.2.1.3), encoded by F981_RS08245 or F981_RS02695 or F981_RS11550 or F981_RS20345.
- Acetoacetyl-CoA + H+ + NADH <=> (S)-3-hydroxybutanoyl-CoA(4-) + NAD+ in the cytosol. 3-hydroxyacyl-CoA dehydrogenase (acetoacetyl-CoA) (EC 1.1.1.35), encoded by F981_RS18120 and (F981_RS03425 or F981_RS05545 or F981_RS10820 or F981_RS10890 or F981_RS18120).
- (S)-3-hydroxybutanoyl-CoA(4-) <=> crotonoyl-CoA(4-) + H2O in the cytosol. 3-hydroxyacyl-CoA dehydratase (3-hydroxybutanoyl-CoA) (EC 4.2.1.17), encoded by F981_RS03425 or F981_RS08275 or F981_RS00590 or F981_RS08135 or F981_RS00960 or F981_RS07525 or F981_RS14195 or F981_RS21995 or F981_RS10835.
- 3-Oxohexanoyl-CoA + H+ + NADH <=> (S)-3-Hydroxyhexanoyl-CoA + NAD+ in the cytosol. 3-hydroxyacyl-CoA dehydrogenase (3-oxohexanoyl-CoA) (EC 1.1.1.35), encoded by (F981_RS05545 or F981_RS03425 or F981_RS18120 or F981_RS10890 or F981_RS10820) and F981_RS18120.
- 3-Oxooctanoyl-CoA + H+ + NADH <=> (S)-3-Hydroxyoctanoyl-CoA + NAD+ in the cytosol. 3-hydroxyacyl-CoA dehydrogenase (3-oxooctanoyl-CoA) (EC 1.1.1.35), encoded by F981_RS18120 and (F981_RS18120 or F981_RS10890 or F981_RS10820 or F981_RS05545 or F981_RS03425).
- (S)-3-Hydroxyoctanoyl-CoA <=> H2O + trans-Oct-2-enoyl-CoA in the cytosol. 3-hydroxyacyl-CoA dehydratase (3-hydroxyoctanoyl-CoA) (EC 4.2.1.17), encoded by F981_RS03425 or F981_RS00590 or F981_RS08135 or F981_RS08275 or F981_RS00960 or F981_RS21995 or F981_RS07525 or F981_RS14195 or F981_RS10835.
- H+ + NADH + trans-Oct-2-enoyl-CoA => NAD+ + Octanoyl-CoA (n-C8:0CoA) in the cytosol. acyl-CoA dehydrogenase (octanoyl-CoA), reversed (EC 1.3.8.7, 1.3.8.8), encoded by F981_RS08575 or F981_RS05105 or F981_RS00050 or F981_RS21545.
- 3-Oxodecanoyl-CoA + H+ + NADH <=> (S)-3-Hydroxydecanoyl-CoA + NAD+ in the cytosol. 3-hydroxyacyl-CoA dehydrogenase (3-oxodecanoyl-CoA) (EC 1.1.1.35), encoded by F981_RS18120 and (F981_RS10820 or F981_RS10890 or F981_RS18120 or F981_RS03425 or F981_RS05545).
- (S)-3-Hydroxydecanoyl-CoA <=> trans-Dec-2-enoyl-CoA + H2O in the cytosol. 3-hydroxyacyl-CoA dehydratase (3-hydroxydecanoyl-CoA) (EC 4.2.1.17), encoded by F981_RS08135 or F981_RS03425 or F981_RS00590 or F981_RS08275 or F981_RS00960 or F981_RS21995 or F981_RS07525 or F981_RS14195 or F981_RS10835.
- trans-Dec-2-enoyl-CoA + H+ + NADH => Decanoyl-CoA (n-C10:0CoA) + NAD+ in the cytosol. acyl-CoA dehydrogenase (decanoyl-CoA), reversed (EC 1.3.8.7, 1.3.8.8), encoded by F981_RS00050 or F981_RS21545 or F981_RS05105 or F981_RS08575.
- 3-Oxododecanoyl-CoA + H+ + NADH <=> (S)-3-Hydroxydodecanoyl-CoA + NAD+ in the cytosol. 3-hydroxyacyl-CoA dehydrogenase (3-oxododecanoyl-CoA) (EC 1.1.1.35), encoded by F981_RS18120 and (F981_RS10820 or F981_RS10890 or F981_RS18120 or F981_RS03425 or F981_RS05545).
- (S)-3-Hydroxydodecanoyl-CoA <=> trans-Dodec-2-enoyl-CoA + H2O in the cytosol. 3-hydroxyacyl-CoA dehydratase (3-hydroxydodecanoyl-CoA) (EC 4.2.1.17), encoded by F981_RS00590 or F981_RS08135 or F981_RS03425 or F981_RS08275 or F981_RS00960 or F981_RS21995 or F981_RS14195 or F981_RS07525 or F981_RS10835.
- trans-Dodec-2-enoyl-CoA + H+ + NADH => Dodecanoyl-CoA (n-C12:0CoA) + NAD+ in the cytosol. acyl-CoA dehydrogenase (dodecanoyl-CoA), reversed (EC 1.3.8.7, 1.3.8.8), encoded by F981_RS05105 or F981_RS00050 or F981_RS21545 or F981_RS08575.
- 3-Oxotetradecanoyl-CoA + H+ + NADH <=> (S)-3-Hydroxytetradecanoyl-CoA + NAD+ in the cytosol. 3-hydroxyacyl-CoA dehydrogenase (3-oxotetradecanoyl-CoA) (EC 1.1.1.35), encoded by (F981_RS18120 or F981_RS10890 or F981_RS10820 or F981_RS05545 or F981_RS03425) and F981_RS18120.
- (S)-3-Hydroxytetradecanoyl-CoA <=> H2O + trans-Tetradec-2-enoyl-CoA in the cytosol. 3-hydroxyacyl-CoA dehydratase (3-hydroxytetradecanoyl-CoA) (EC 4.2.1.17), encoded by F981_RS10835 or F981_RS07525 or F981_RS14195 or F981_RS21995 or F981_RS00960 or F981_RS00590 or F981_RS08135 or F981_RS03425 or F981_RS08275.
- H+ + NADH + trans-Tetradec-2-enoyl-CoA => NAD+ + Tetradecanoyl-CoA (n-C14:0CoA) in the cytosol. acyl-CoA dehydrogenase (tetradecanoyl-CoA), reversed (EC 1.3.8.7, 1.3.8.8), encoded by F981_RS21545 or F981_RS00050 or F981_RS05105 or F981_RS08575.
- 3-oxopalmitoyl-CoA(4-) + H+ + NADH <=> (S)-3-Hydroxyhexadecanoyl-CoA + NAD+ in the cytosol. 3-hydroxyacyl-CoA dehydrogenase (3-oxohexadecanoyl-CoA) (EC 1.1.1.35), encoded by F981_RS18120 and (F981_RS10890 or F981_RS18120 or F981_RS10820 or F981_RS05545 or F981_RS03425).
- (S)-3-Hydroxyhexadecanoyl-CoA <=> H2O + trans-Hexadec-2-enoyl-CoA in the cytosol. 3-hydroxyacyl-CoA dehydratase (3-hydroxyhexadecanoyl-CoA) (EC 4.2.1.17), encoded by F981_RS14195 or F981_RS07525 or F981_RS21995 or F981_RS10835 or F981_RS08135 or F981_RS00590 or F981_RS08275 or F981_RS03425 or F981_RS00960.
- H+ + trans-Hexadec-2-enoyl-CoA + NADH => NAD+ + Palmitoyl-CoA (n-C16:0CoA) in the cytosol. acyl-CoA dehydrogenase (hexadecanoyl-CoA), irreversible (EC 1.3.8.7, 1.3.8.8), encoded by F981_RS05105 or F981_RS21545 or F981_RS00050 or F981_RS08575.
- (3S)-3-Hydroxyadipyl-CoA + NAD+ => H+ + NADH + 3-Oxoadipyl-CoA in the cytosol. 3-hydroxyadipyl-CoA dehydrogenase (NADH) (EC 1.1.1.35), encoded by (F981_RS03425 or F981_RS05545 or F981_RS10820 or F981_RS18120 or F981_RS10890) and F981_RS18120.
- Acetyl-ACP + H+ + Malonyl-[acyl-carrier protein] => acyl carrier protein + Acetoacetyl-ACP + CO2 in the cytosol. beta-ketoacyl-ACP synthase (EC 2.3.1.41), encoded by (unknown gene and F981_RS11825) or F981_RS17100.
- Acetoacetyl-ACP + H+ + NADPH <=> (3R)-3-Hydroxyacyl-[acyl-carrier protein] + NADP+ in the cytosol. 3-oxoacyl-[acyl-carrier-protein] reductase (n-C4:0) (EC 1.1.1.100), encoded by F981_RS20650 or F981_RS18020 or F981_RS01630 or F981_RS00740 or F981_RS11230 or F981_RS14005 or F981_RS08295 or F981_RS22025 or F981_RS05915.
- (3R)-3-Hydroxyacyl-[acyl-carrier protein] => But-2-enoyl-[acyl-carrier protein] + H2O in the cytosol. 3-hydroxyacyl-[acyl-carrier-protein] dehydratase (n-C4:0) (EC 4.2.1.59), no gene assigned.
- But-2-enoyl-[acyl-carrier protein] + H+ + NADH => Butyryl-ACP (n-C4:0ACP) + NAD+ in the cytosol. enoyl-[acyl-carrier-protein] reductase (NADH) (n-C4:0) (EC 1.3.1.9), encoded by F981_RS21820.
- Butyryl-ACP (n-C4:0ACP) + H+ + Malonyl-[acyl-carrier protein] => 3-Oxohexanoyl-[acyl-carrier protein] + acyl carrier protein + CO2 in the cytosol. 3-oxoacyl-[acyl-carrier-protein] synthase (n-C6:0) (EC 2.3.1.41), encoded by (unknown gene and F981_RS11825) or F981_RS17100.
- 3-Oxohexanoyl-[acyl-carrier protein] + H+ + NADPH <=> (R)-3-Hydroxyhexanoyl-[acyl-carrier protein] + NADP+ in the cytosol. 3-oxoacyl-[acyl-carrier-protein] reductase (n-C6:0) (EC 1.1.1.100), encoded by F981_RS01630 or F981_RS00740 or F981_RS11230 or F981_RS20650 or F981_RS18020 or F981_RS08295 or F981_RS22025 or F981_RS05915 or F981_RS14005.
- (R)-3-Hydroxyhexanoyl-[acyl-carrier protein] => H2O + trans-Hex-2-enoyl-[acyl-carrier protein] in the cytosol. 3-hydroxyacyl-[acyl-carrier-protein] dehydratase (n-C6:0) (EC 4.2.1.59), no gene assigned.
- H+ + NADH + trans-Hex-2-enoyl-[acyl-carrier protein] => Hexanoyl-ACP (n-C6:0ACP) + NAD+ in the cytosol. enoyl-[acyl-carrier-protein] reductase (NADH) (n-C6:0) (EC 1.3.1.9), encoded by F981_RS21820.
- H+ + Hexanoyl-ACP (n-C6:0ACP) + Malonyl-[acyl-carrier protein] => 3-Oxooctanoyl-[acyl-carrier protein] + acyl carrier protein + CO2 in the cytosol. 3-oxoacyl-[acyl-carrier-protein] synthase (n-C8:0) (EC 2.3.1.41), encoded by (unknown gene and F981_RS11825) or F981_RS17100.
- 3-Oxooctanoyl-[acyl-carrier protein] + H+ + NADPH <=> (R)-3-Hydroxyoctanoyl-[acyl-carrier protein] + NADP+ in the cytosol. 3-oxoacyl-[acyl-carrier-protein] reductase (n-C8:0) (EC 1.1.1.100), encoded by F981_RS05915 or F981_RS08295 or F981_RS22025 or F981_RS14005 or F981_RS00740 or F981_RS11230 or F981_RS01630 or F981_RS18020 or F981_RS20650.
- (R)-3-Hydroxyoctanoyl-[acyl-carrier protein] => H2O + trans-Oct-2-enoyl-[acyl-carrier protein] in the cytosol. 3-hydroxyacyl-[acyl-carrier-protein] dehydratase (n-C8:0) (EC 4.2.1.59), no gene assigned.
- H+ + NADH + trans-Oct-2-enoyl-[acyl-carrier protein] => NAD+ + Octanoyl-ACP (n-C8:0ACP) in the cytosol. enoyl-[acyl-carrier-protein] reductase (NADH) (n-C8:0) (EC 1.3.1.9), encoded by F981_RS21820.
- H+ + Malonyl-[acyl-carrier protein] + Octanoyl-ACP (n-C8:0ACP) => 3-Oxodecanoyl-[acyl-carrier protein] + acyl carrier protein + CO2 in the cytosol. 3-oxoacyl-[acyl-carrier-protein] synthase (n-C10:0) (EC 2.3.1.41), encoded by (F981_RS11825 and unknown gene) or F981_RS17100.
- 3-Oxodecanoyl-[acyl-carrier protein] + H+ + NADPH <=> (R)-3-Hydroxydecanoyl-[acyl-carrier protein] + NADP+ in the cytosol. 3-oxoacyl-[acyl-carrier-protein] reductase (n-C10:0) (EC 1.1.1.100), encoded by F981_RS05915 or F981_RS08295 or F981_RS22025 or F981_RS14005 or F981_RS11230 or F981_RS00740 or F981_RS01630 or F981_RS18020 or F981_RS20650.
- (R)-3-Hydroxydecanoyl-[acyl-carrier protein] => H2O + trans-Dec-2-enoyl-[acyl-carrier protein] in the cytosol. 3-hydroxyacyl-[acyl-carrier-protein] dehydratase (n-C10:0) (EC 4.2.1.59), no gene assigned.
- H+ + NADH + trans-Dec-2-enoyl-[acyl-carrier protein] => Decanoyl-ACP (n-C10:0ACP) + NAD+ in the cytosol. enoyl-[acyl-carrier-protein] reductase (NADH) (n-C10:0) (EC 1.3.1.9), encoded by F981_RS21820.
- Decanoyl-ACP (n-C10:0ACP) + H+ + Malonyl-[acyl-carrier protein] => 3-Oxododecanoyl-[acyl-carrier protein] + acyl carrier protein + CO2 in the cytosol. 3-oxoacyl-[acyl-carrier-protein] synthase (n-C12:0) (EC 2.3.1.41), encoded by (F981_RS11825 and unknown gene) or F981_RS17100.
- 3-Oxododecanoyl-[acyl-carrier protein] + H+ + NADPH <=> (R)-3-Hydroxydodecanoyl-[acyl-carrier protein] + NADP+ in the cytosol. 3-oxoacyl-[acyl-carrier-protein] reductase (n-C12:0) (EC 1.1.1.100), encoded by F981_RS01630 or F981_RS00740 or F981_RS11230 or F981_RS20650 or F981_RS18020 or F981_RS22025 or F981_RS08295 or F981_RS05915 or F981_RS14005.
- (R)-3-Hydroxydodecanoyl-[acyl-carrier protein] => H2O + trans-Dodec-2-enoyl-[acyl-carrier protein] in the cytosol. 3-hydroxyacyl-[acyl-carrier-protein] dehydratase (n-C12:0) (EC 4.2.1.59), no gene assigned.
- H+ + NADH + trans-Dodec-2-enoyl-[acyl-carrier protein] => Dodecanoyl-ACP (n-C12:0ACP) + NAD+ in the cytosol. enoyl-[acyl-carrier-protein] reductase (NADH) (n-C12:0) (EC 1.3.1.9), encoded by F981_RS21820.
- Dodecanoyl-ACP (n-C12:0ACP) + H+ + Malonyl-[acyl-carrier protein] => 3-Oxotetradecanoyl-[acyl-carrier protein] + acyl carrier protein + CO2 in the cytosol. 3-oxoacyl-[acyl-carrier-protein] synthase (n-C14:0) (EC 2.3.1.41), encoded by (unknown gene and F981_RS11825) or F981_RS17100.
- 3-Oxotetradecanoyl-[acyl-carrier protein] + H+ + NADPH <=> (R)-3-Hydroxytetradecanoyl-[acyl-carrier protein] + NADP+ in the cytosol. 3-oxoacyl-[acyl-carrier-protein] reductase (n-C14:0) (EC 1.1.1.100), encoded by F981_RS18020 or F981_RS20650 or F981_RS00740 or F981_RS11230 or F981_RS01630 or F981_RS14005 or F981_RS05915 or F981_RS08295 or F981_RS22025.
- (R)-3-Hydroxytetradecanoyl-[acyl-carrier protein] => H2O + trans-Tetradec-2-enoyl-[acyl-carrier protein] in the cytosol. 3-hydroxyacyl-[acyl-carrier-protein] dehydratase (n-C14:0) (EC 4.2.1.59), no gene assigned.
- H+ + NADH + trans-Tetradec-2-enoyl-[acyl-carrier protein] => Myristoyl-ACP (n-C14:0ACP) + NAD+ in the cytosol. enoyl-[acyl-carrier-protein] reductase (NADH) (n-C14:0) (EC 1.3.1.9), encoded by F981_RS21820.
- H+ + Malonyl-[acyl-carrier protein] + Myristoyl-ACP (n-C14:0ACP) => 3-Oxohexadecanoyl-[acyl-carrier protein] + acyl carrier protein + CO2 in the cytosol. 3-oxoacyl-[acyl-carrier-protein] synthase (n-C16:0) (EC 2.3.1.41), encoded by (F981_RS11825 and unknown gene) or F981_RS17100.
- 3-Oxohexadecanoyl-[acyl-carrier protein] + H+ + NADPH <=> R-3-hydroxypalmitoyl-[acyl-carrier protein] + NADP+ in the cytosol. 3-oxoacyl-[acyl-carrier-protein] reductase (n-C16:0) (EC 1.1.1.100), encoded by F981_RS00740 or F981_RS11230 or F981_RS01630 or F981_RS18020 or F981_RS20650 or F981_RS05915 or F981_RS08295 or F981_RS22025 or F981_RS14005.

Subsystem: Fatty acid synthesis